One subsystem of AGORA2 Bacteroides xylanisolvens SD CC 1b, a genome-scale metabolic model of Bacteroides xylanisolvens SD CC 1b, version 2.01: 10 reactions and 9 genes.

- dCMP + H2O + H+ -> dUMP + Ammonium in the cytosol. dCMP deaminase irreversible, encoded by 702447.3.peg.3978.
- dUMP + H2O -> Deoxyuridine + phosphate in the cytosol. 5-Nucleotidase (dUMP) (EC 3.1.3.5, 3.1.3.89), encoded by 702447.3.peg.203 or 702447.3.peg.3728 or (702447.3.peg.4397 and 702447.3.peg.4398).
- (S)-dihydroorotate + NAD+ -> H+ + NADH + Orotate in the cytosol. NAD dependent dihydoorotic acid dehydrogenase, encoded by 702447.3.2327_10.peg or 702447.3.2328_11.peg.
- dUTP + H2O -> dUMP + H+ + Diphosphate in the cytosol. DUTP Diphosphatase (EC 3.6.1.-, 3.6.1.23, 3.6.1.9), encoded by 702447.3.peg.3292.
- H2O + UMP -> phosphate + Uridine in the cytosol. 5-Nucleotidase (UMP) (EC 3.1.3.5), encoded by 702447.3.peg.3728 or (702447.3.peg.4397 and 702447.3.peg.4398).
- dCMP + H2O -> Deoxycytidine + phosphate in the cytosol. 5-Nucleotidase (dCMP) (EC 3.1.3.5, 3.1.3.89), encoded by 702447.3.peg.3728 or (702447.3.peg.4397 and 702447.3.peg.4398).
- Deoxycytidine + H2O + H+ -> Deoxyuridine + Ammonium in the cytosol. Deoxycytidine Deaminase (EC 3.5.4.5), encoded by 702447.3.peg.1226.
- CMP + H2O -> Cytidine + phosphate in the cytosol. 5-Nucleotidase (CMP) (EC 3.1.3.5, 3.1.3.91), encoded by 702447.3.peg.3728 or (702447.3.peg.4397 and 702447.3.peg.4398).
- Cytidine + H2O + H+ -> Ammonium + Uridine in the cytosol. Cytidine Deaminase (EC 3.5.4.5), encoded by 702447.3.peg.1226.
- dTMP + H2O -> phosphate + Thymidine in the cytosol. 5-Nucleotidase (dTMP) (EC 3.1.3.35, 3.1.3.5, 3.1.3.89), encoded by 702447.3.peg.3728 or (702447.3.peg.4397 and 702447.3.peg.4398).

Subsystem: Pyrimidine catabolism